Nicotinate and nicotinamide metabolism in an organism or community that the file does not name
Subsystem of workspaceTestingODEs20thAug (franciscozorrilla/Chalmers-iGEM2018), a genome-scale metabolic model of an organism or community that the file does not name. It holds 28 reactions.

1. HMR_0712, EC 1.1.1.42
   isocitrate + NADP+ ⇌ AKG + CO2 + H+ + NADPH  (peroxisome)

2. HMR_4228, EC 1.13.11.6
   3-hydroxyanthranilate + O2 ⇌ 2-amino-3-carboxymuconate semialdehyde  (cytosol)

3. HMR_4263, EC 3.6.1.22
   H2O + NAD+ ⇌ AMP + H+ + nicotinamide D-ribonucleotide  (cytosol)

4. HMR_4262, EC 2.4.2.12
   nicotinamide D-ribonucleotide + PPi ⇌ nicotinamide + PRPP  (cytosol)

5. HMR_7143, EC 3.2.2.6
   H2O + NAD+ ⇌ ADP-ribose + H+ + nicotinamide  (cytosol)

6. HMR_7623, EC 2.4.2.31
   [protein]-L-arginine + NAD+ ⇌ [protein]-omega-N-(ADP-D-ribosyl)-L-arginine + H+ + nicotinamide  (cytosol)

7. HMR_7625, EC 2.4.2.31
   [protein]-L-arginine + NAD+ ⇌ N(omega)-(ADP-D-ribosyl)-L-arginine + nicotinamide  (cytosol)

8. HMR_7627, EC 2.4.99.20
   H2O + NADP+ ⇌ ADP-ribose-2-phosphate + H+ + nicotinamide  (cytosol)

9. HMR_7676, EC 2.1.1.1
   H+ + nicotinamide + SAM ⇌ 1-methylnicotinamide + SAH  (cytosol)

10. HMR_8791, EC 2.4.2.1
   H+ + nicotinamide + ribose-1-phosphate ⇌ nicotinamide ribonucleoside + Pi  (cytosol)

11. HMR_4264, EC 3.1.3.5
   H+ + H2O + nicotinamide D-ribonucleotide ⇌ nicotinamide ribonucleoside + Pi  (cytosol)

12. HMR_4265, EC 2.7.1.22
   ATP + nicotinamide ribonucleoside ⇌ ADP + H+ + nicotinamide D-ribonucleotide  (cytosol)

13. HMR_4251, EC 2.4.2.19
   H+ + PRPP + quinolinate ⇌ CO2 + nicotinate ribonucleotide + PPi  (cytosol)

14. HMR_4252, EC 3.1.3.5
   H2O + nicotinate ribonucleotide ⇌ nicotinate D-ribonucleoside + Pi  (cytosol)

15. HMR_4253, EC 2.7.1.173
   ATP + nicotinate D-ribonucleoside ⇌ ADP + nicotinate ribonucleotide  (cytosol)

16. HMR_4254, EC 6.3.4.21
   H+ + nicotinate + PRPP ⇌ nicotinate ribonucleotide + PPi  (cytosol)

17. HMR_4255, EC 3.6.1.22, 3.6.1.9
   deamido-NAD + H2O ⇌ AMP + nicotinate ribonucleotide  (cytosol)

18. HMR_4257, EC 2.7.7.1, 2.7.7.18
   ATP + nicotinate ribonucleotide ⇌ deamido-NAD + PPi  (cytosol)

19. HMR_4260, EC 6.3.5.1
   ATP + deamido-NAD + glutamine + H2O ⇌ AMP + glutamate + NAD+ + PPi  (cytosol)

20. HMR_4261, EC 6.3.5.1
   ATP + deamido-NAD + NH3 ⇌ AMP + NAD+ + PPi  (cytosol)

21. HMR_4662, EC 2.4.2.1
   nicotinate D-ribonucleoside + Pi ⇌ H+ + nicotinate + ribose-1-phosphate  (cytosol)

22. HMR_4269, EC 2.7.1.23
   ATP + NAD+ ⇌ ADP + NADP+  (cytosol)

23. HMR_4270, EC 3.1.3.2
   H2O + NADP+ ⇌ NAD+ + Pi  (cytosol)

24. HMR_4276, EC 2.7.7.1
   ATP + nicotinate ribonucleotide ⇌ deamido-NAD + PPi  (nucleus)

25. HMR_4278, EC 6.3.5.1
   ATP + deamido-NAD + NH3 ⇌ AMP + NAD+ + PPi  (nucleus)

26. HMR_7142, EC 3.2.2.6
   H2O + NAD+ ⇌ ADP-ribose + H+ + nicotinamide  (extracellular)

27. HMR_8788, EC 2.4.99.20
   H2O + NADP+ ⇌ ADP-ribose-2-phosphate + H+ + nicotinamide  (extracellular)

28. HMR_8790, EC 2.7.7.1
   ATP + H+ + nicotinamide D-ribonucleotide ⇌ NAD+ + PPi  (nucleus)